type IV lipoteichoic acid biosynthesis (S. pneumoniae) in Eubacterium ventriosum ATCC 27560
Subsystem of Generated by homology with MetaCyc database (JunGeng/Microbiota-D3), a genome-scale metabolic model of Eubacterium ventriosum ATCC 27560. It holds 4 reactions and 4 genes.

1. ribitol-5-phosphate 1-dehydrogenase, EC 1.1.1.405
   NADPH + H+ + D-ribulose 5-phosphate -> D-ribitol 5-phosphate + NADP+  (system)
   Genes: NQ558_RS02540 [WP_005361416.1]

2. ribitol-5-phosphate cytidylyltransferase;D-ribitol-5-phosphate cytidylyltransferase, EC 2.7.7.40
   D-ribitol 5-phosphate + CTP + H+ -> CDP-ribitol + diphosphate  (system)
   Genes: NQ558_RS02535 [WP_005361417.1]

3. D-alanine carrier protein:PG D-alanyltransferase
   D-Ala-DltC + L-1-PHOSPHATIDYL-GLYCEROL -> 1-Phosphatidyl-2-O-D-Ala-Glycerol + ACP  (system)
   Genes: dltD [WP_005361422.1]

4. D-alanine--[D-alanyl carrier protein] ligase;D-alanine--[D-alanine carrier protein] ligase, EC 6.2.1.54
   ATP + D-alanine + ACP -> AMP + D-Ala-DltC + diphosphate  (system)
   Genes: dltA [WP_005361428.1]